output_orthofinder_from_CFT073 (PaulineGHG/aucomana): L-methionine biosynthesis II (plants)
Organism: an organism or community that the file does not name
4 reactions and 4 genes.

- L-homoserine + ATP => H+ + O-phospho-L-homoserine + ADP in the cytosol. Homoserine kinase, encoded by EC042_0002.
- L-cysteine + O-phospho-L-homoserine => L-cystathionine + phosphate in the cytosol. Cystathionine gamma-synthase, encoded by EC042_4313.
- L-cystathionine => 2-aminoprop-2-enoate + L-homocysteine in the cytosol. Cystathionine beta-lyase, encoded by EC042_3297.
- 5-methyltetrahydropteroyl tri-L-glutamate + L-homocysteine => tetrahydropteroyl tri-L-glutamate + L-methionine in the cytosol. 5-methyltetrahydropteroyltriglutamate-- homocysteine methyltransferase, encoded by EC042_4209.

Genes: EC042_4313, EC042_4209, EC042_0002, EC042_3297